One subsystem of Path2Models BMID000000142469, a genome-scale metabolic model of Chlamydia psittaci M56: 5 reactions and 2 genes.
The model assigns no subsystems; reactions are grouped by the KEGG pathway of their KEGG reaction, so a group may be only a fragment of its pathway. Arrows are two-way because the pipeline did not curate directions.

- H2O + 3'-phosphoadenosine-5'-phosphosulfate <-> adenosine 5'-phosphosulfate + phosphate in the intracellular. 3'-Phospho-5'-adenylyl sulfate 3'-phosphohydrolase (EC 3.1.3.7), encoded by B602_0904.
- H(+) + 3'-phosphoadenosine-5'-phosphosulfate + ADP <-> adenosine 5'-phosphosulfate + ATP in the intracellular. ATP:adenylylsulfate 3'-phosphotransferase (EC 2.7.1.25), encoded by B602_0904.
- 3 H2O + 3 NADP(+) + hydrogen sulfide <-> 3 H(+) + 3 NADPH + HSO(3)(-) in the intracellular. hydrogen-sulfide:NADP+ oxidoreductase (EC 1.8.1.2, 1.8.2.2), encoded by B602_0220.
- 8 H(+) + 3 reduced ferredoxin + HSO(3)(-) <-> 3 oxidized ferredoxin + 3 H2O + hydrogen sulfide in the intracellular. Hydrogen-sulfide:ferredoxin oxidoreductase (EC 1.8.7.1), encoded by B602_0220.
- 3 H2O + hydrogen sulfide + an oxidized electron acceptor <-> 6 H(+) + AH2 + HSO(3)(-) in the intracellular. hydrogen-sulfide:acceptor oxidoreductase (EC 1.8.99.1), encoded by B602_0220.

Genes: B602_0904, B602_0220

Subsystem: Sulfur metabolism